One subsystem of Azotobacter vinelandii CA (jmcamza/biotech-strains-gems), a genome-scale metabolic model of Azotobacter vinelandii CA: 3 reactions and 3 genes.
The model file names no subsystems; reactions are grouped by the subsystem or pathway that their identifiers have in BiGG, VMH, KEGG or MetaCyc, so a group may be only a fragment of its pathway.

1. Pyruvate carboxylase, EC 6.4.1.1
   ATP + Bicarbonate + Pyruvate -> ADP + H+ + Oxaloacetate + Phosphate  (cytosol)
   Genes: ACZ5DL_RS22580 [WP_012698894_1]

2. Pyruvate dehydrogenase (dihydrolipoamide dehydrogenase) reversible, EC 1.8.1.4
   Nicotinamide adenine dinucleotide + Dihydrolipoamide -> H+ + Nicotinamide adenine dinucleotide - reduced + Lipoamide  (cytosol)
   Genes: lpdA [WP_012701528_1]

3. Oxoglutarate dehydrogenase (lipoamide), EC 1.2.4.2
   2-Oxoglutarate + H+ + Lipoamide <-> CO2 + S Succinyldihydrolipoamide  (cytosol)
   Genes: ACZ5DL_RS09735 [WP_012701530_1]

Genes: ACZ5DL_RS09735, ACZ5DL_RS22580, lpdA

Subsystem: TCA cycle